A KEGG organism pathway
Organism: Methanosphaera sp. BMS (Prokaryotes > Archaea > Methanobacteriota > Methanosphaera)
Derived from the reference map by orthology, which does not show that the pathway is active here.
Only part of this genome's gene assignments is listed here.

## Reaction sequence 1
1. L-Serine => O-Acetyl-L-serine. L-Serine + Acetyl-CoA <=> O-Acetyl-L-serine + CoA (R00586, EC 2.3.1.30). Catalysed by serine O-acetyltransferase: AW729_03300.
2. O-Acetyl-L-serine + Hydrogen sulfide => L-Cysteine. O-Acetyl-L-serine + Hydrogen sulfide <=> L-Cysteine + Acetate (R00897, EC 2.5.1.47). Catalysed by cysteine synthase: AW729_03305, AW729_05585.

## Further reactions
L-Homoserine => O-Succinyl-L-homoserine. Succinyl-CoA + L-Homoserine <=> CoA + O-Succinyl-L-homoserine (R01777, EC 2.3.1.46). Catalysed by homoserine O-acetyltransferase/O-succinyltransferase: AW729_04715, AW729_07685.

## Other genes on the map
AW729_00015: nitrate ABC transporter ATP-binding protein [K15555; EC 7.6.2.14]

Name of this pathway: Sulfur metabolism - Methanosphaera sp. BMS
KEGG pathway metb00920
Class: Metabolism > Energy metabolism

Sulfur is an essential element for life and the metabolism of organic sulfur compounds plays an important role in the global sulfur cycle. Sulfur occurs in various oxidation states ranging from +6 in sulfate to -2 in sulfide (H2S). Sulfate reduction can occur in both an energy consuming assimilatory pathway and an energy producing dissimilatory pathway. The assimilatory pathway, which is found in a wide range of organisms, produces reduced sulfur compounds for the biosynthesis of S-containing amino acids and does not lead to direct excretion of sulfide. In the dissimilatory pathway, which is restricted to obligatory anaerobic bacterial and archaeal lineages, sulfate (or sulfur) is the terminal electron acceptor of the respiratory chain producing large quantities of inorganic sulfide. Both pathways start from the activation of sulfate by reaction with ATP to form adenylyl sulfate (APS). In the assimilatory pathway APS is converted to 3'-phosphoadenylyl sulfate (PAPS) and then reduced to sulfite, and sulfite is further reduced to sulfide by the assimilatory sulfite reductase. In the dissimilatory pathway APS is directly reduced to sulfite, and sulfite is further reduced to sulfide by the dissimilatory sulfite reductase. The capacity for oxidation of sulfur is quite widespread among bacteria and archaea, comprising phototrophs and chemolithoautotrophs. The SOX (sulfur-oxidation) system is a well-known sulfur oxidation pathway and is found in both photosynthetic and non-photosynthetic sulfur-oxidizing bacteria. Green sulfur bacteria and purple sulfur bacteria carry out anoxygenic photosynthesis with reduced sulfur compounds such as sulfide and elemental sulfur, as well as thiosulfate (in some species with the SOX system), as the electron donor for photoautotrophic growth. In some chemolithoautotrophic sulfur oxidizers (such as Thiobacillus denitrificans), it has been suggested that dissimilatory sulfur reduction enzymes operate in the reverse direction, forming a sulfur oxidation pathway from sulfite to APS and then to sulfate.

## Modules complete in this genome
Cysteine biosynthesis, serine => cysteine (M00021)
